Exchange and demand reactions in Aeromicrobium massiliense JC14
Subsystem of EMBL GEMs Aeromicrobium massiliense JC14, a genome-scale metabolic model of Aeromicrobium massiliense JC14. It holds 137 reactions.

Boundary reactions, extracellular space, both ways: (S)-Propane-1,2-diol; D-Glucose; H2O; 2-Dehydro-D-gluconate; H+; 2 Hydroxymethyl phenol; L-Leucine; 3 Hydroxyphenylacetic acid; L-alanine-D-glutamate-meso-2,6-diaminoheptanedioate; 4-Hydroxybenzaldehyde; 4-Hydroxybenzoate; Chloride; L-alanine-D-glutamate-meso-2,6-diaminoheptanedioate-D-alanine; L-Arabinose; L Arabinitol; 4-Aminobutanoate; Acetaldehyde; Acetate; Choline; Phosphate; Acetyl-cystine-bimane; Adenosine; Inosine; Ammonium; Adenine; Agmatine; L-Malate; L-Asparagine; L-Glutamine; L-Serine; L-Threonine; L-Arginine; Allantoin; Cys-Gly; Maltose; N-Acetyl-D-glucosamine(anhydrous)N-Acetylmuramic acid; Fe3+; Arbutin; L-Lysine; Ornithine; Arsenite; Arsenate; Potassium; L-Proline; Cellobiose; Methanol; Bimane; Butyrate (n-C4:0); Benzaldehyde; Benzoate; Calcium; Cellulose (n=6 repeating units); Choline sulfate; Citrate; Magnesium; Mn2+; Co2+; Zinc; Succinate; Formate; Oxalate; CO2; Cytosine; Cu2+; O2; L-Glutamate; Deoxyadenosine; Decanoate (n-C10:0); Dodecanoate (n-C12:0); Tetradecanoate (n-C14:0); Ethanolamine; Ethanol; H2; Fe2+; Enterochelin; Fe-enterobactin; Fumarate; D-Galactose; Beta D-Galactose; Reduced glutathione; D-Glucuronate; Beta-1,3/1,4-glucan (Barley, n=6, Glc beta1->3,4 Glc); Beta-1,3/1,4-glucan (Barley, n=4, Glc beta1->3,4 Glc); D-Glyceraldehyde; Glycine betaine; Glycogen; Glycerol; Guanosine; Guanine; Hydrogen sulfide; Protoheme; 4-Hydroxyphenylacetate; Hydroquinone; Hypoxanthine; Taurine; Isobutyrate; L-Isoleucine; Myo-Inositol; Lactose; L-Lactate; Laminaribiose; Maltoheptaose; Melibiose; L-Methionine; Undecaprenyl-diphospho-N-acetylmuramoyl-(N-acetylglucosamine)-L-ala-D-glu-meso-2,6-diaminopimeloyl-D-ala-D-ala; Nitrite; UMP; Nitrate; Nitric oxide; Undecaprenyl diphosphate galactose-rhamnose-mannose-abequose-acetyl; Octanoate (n-C8:0); (R)-Pantothenate; Propionate (n-C3:0); Phosphonate; Putrescine; Pyruvate; Sulfate; Urate; Ribitol; Spermidine; Urea; D-Ribose; L-Rhamnose; Salmochelin-S4-Fe-III; Salmochelin-S4; Salicin; D-Sorbitol; Shikimate; Thiamin; Toluene; Trehalose; Thiosulfate; Uracil; Vanillin; Vanillate; Xanthosine.
Boundary reactions, cytosol, leaves the system: Siroheme.